Fructose and mannose metabolism in Lactiplantibacillus plantarum
Subsystem of Lactobacillus plantarum strain MHO2.5 (Tjmoutinho/Lactobacillus), a genome-scale metabolic model of Lactiplantibacillus plantarum. It holds 9 reactions and 12 genes.
The model file names no subsystems; reactions are grouped by the subsystem or pathway that their identifiers have in BiGG, VMH, KEGG or MetaCyc, so a group may be only a fragment of its pathway.

1. D-sorbitol-6-phosphate:NAD 2-oxidoreductase, EC 1.1.1.140
   NAD + Sorbitol 6-phosphate ⇌ NADH + H+ + D-fructose-6-phosphate  (cytosol)
   Genes: 1590_._337_._peg_._1440 or 1590_._337_._peg_._1440

2. ATP:6-deoxy-L-galactose 1-phosphotransferase, EC 2.7.1.52
   ATP + L-Fucose ⇌ ADP + H+ + L-Fucose 1-phosphate  (cytosol)
   Genes: 1590_._337_._peg_._474

3. ATP:D-fructose 1-phosphotransferase, EC 2.7.1.3
   ATP + D-Fructose ⇌ ADP + H+ + D-fructose-1-phosphate  (cytosol)
   Genes: 1590_._337_._peg_._1765

4. ATP:D-fructose-1-phosphate 6-phosphotransferase, EC 2.7.1.56
   ATP + D-fructose-1-phosphate ⇌ ADP + H+ + D-fructose-1,6-bisphosphate  (cytosol)
   Genes: 1590_._337_._peg_._474 or 1590_._337_._peg_._1287

5. D-Fructose 1-phosphate D-glyceraldehyde-3-phosphate-lyase, EC 4.1.2.13
   D-fructose-1-phosphate ⇌ Glycerone-phosphate + D-Glyceraldehyde  (cytosol)
   Genes: 1590_._337_._peg_._2781

6. L-Rhamnulose-1-phosphate lactaldehyde-lyase, EC 4.1.2.19
   L-Rhamnulose 1-phosphate ⇌ Glycerone-phosphate + L-Lactaldehyde  (cytosol)
   Genes: 1590_._337_._peg_._1386 or (1590_._337_._peg_._1349 or 1590_._337_._peg_._3013)

7. ATP:D-glyceraldehyde 3-phosphotransferase, EC 2.7.1.28
   ATP + D-Glyceraldehyde ⇌ ADP + H+ + Glyceraldehyde3-phosphate  (cytosol)
   Genes: 1590_._337_._peg_._1319 or 1590_._337_._peg_._981

8. L-Rhamnose ketol-isomerase, EC 5.3.1.14
   L-Rhamnose ⇌ L-Rhamnulose  (cytosol)
   Genes: 1590_._337_._peg_._1387 or 1590_._337_._peg_._1387

9. ATP:L-rhamnulose 1-phosphotransferase, EC 2.7.1.5
   ATP + L-Rhamnulose ⇌ ADP + H+ + L-Rhamnulose 1-phosphate  (cytosol)
   Genes: 1590_._337_._peg_._1389

Genes: 1590_._337_._peg_._1319, 1590_._337_._peg_._981, 1590_._337_._peg_._474, 1590_._337_._peg_._1287, 1590_._337_._peg_._1389, 1590_._337_._peg_._1440, 1590_._337_._peg_._1765, 1590_._337_._peg_._2781, 1590_._337_._peg_._1387, 1590_._337_._peg_._1386, 1590_._337_._peg_._1349, 1590_._337_._peg_._3013